GCA_023347275.1 (dienerlab/2026_strain_course), a genome-scale metabolic model of an organism or community that the file does not name: subsystems with one or two reactions (part 2 of 2)

geranylgeranyl diphosphate biosynthesis
1. trans,trans-Farnesyl-diphosphate:isopentenyl-diphosphate farnesyltranstransferase, EC 2.5.1.29
   Isopentenyldiphosphate + Farnesyldiphosphate => PPi + H+ + Geranylgeranyl diphosphate  (cytosol)
   Genes: CP094468_1_1236

fructose degradation
1. ATP:D-fructose-1-phosphate 6-phosphotransferase, EC 2.7.1.56
   ATP + D-fructose-1-phosphate => H+ + ADP + D-fructose-1,6-bisphosphate  (cytosol)
   Genes: CP094468_1_2035
2. ATP:D-tagatose-6-phosphate 1-phosphotransferase, EC 2.7.1.11
   ATP + D-Tagatose 6-phosphate => H+ + ADP + D-Tagatose 1,6-biphosphate  (cytosol)
   Genes: CP094468_1_1251 or CP094468_1_2064

dTDP-D-forosamine biosynthesis
1. dTTP:alpha-D-glucose-1-phosphate thymidylyltransferase, EC 2.7.7.24
   Glucose-1-phosphate + TTP <=> PPi + dTDPglucose  (cytosol)
   Genes: CP094468_1_2067
2. dTDPglucose 4,6-hydro-lyase, EC 4.2.1.46
   dTDPglucose => H2O + dTDP-4-oxo-6-deoxy-D-glucose  (cytosol)
   Genes: CP094468_1_2065

dTDP-D-desosamine biosynthesis
1. dTTP:alpha-D-glucose-1-phosphate thymidylyltransferase, EC 2.7.7.24
   Glucose-1-phosphate + TTP <=> PPi + dTDPglucose  (cytosol)
   Genes: CP094468_1_2067
2. dTDPglucose 4,6-hydro-lyase, EC 4.2.1.46
   dTDPglucose => H2O + dTDP-4-oxo-6-deoxy-D-glucose  (cytosol)
   Genes: CP094468_1_2065

dTDP-3-acetamido-alpha-D-fucose biosynthesis
1. dTTP:alpha-D-glucose-1-phosphate thymidylyltransferase, EC 2.7.7.24
   Glucose-1-phosphate + TTP <=> PPi + dTDPglucose  (cytosol)
   Genes: CP094468_1_2067
2. dTDPglucose 4,6-hydro-lyase, EC 4.2.1.46
   dTDPglucose => H2O + dTDP-4-oxo-6-deoxy-D-glucose  (cytosol)
   Genes: CP094468_1_2065

dTDP-D-olivose, dTDP-D-oliose and dTDP-D-mycarose biosynthesis
1. dTTP:alpha-D-glucose-1-phosphate thymidylyltransferase, EC 2.7.7.24
   Glucose-1-phosphate + TTP <=> PPi + dTDPglucose  (cytosol)
   Genes: CP094468_1_2067
2. dTDPglucose 4,6-hydro-lyase, EC 4.2.1.46
   dTDPglucose => H2O + dTDP-4-oxo-6-deoxy-D-glucose  (cytosol)
   Genes: CP094468_1_2065

dTDP-L-olivose biosynthesis
1. dTTP:alpha-D-glucose-1-phosphate thymidylyltransferase, EC 2.7.7.24
   Glucose-1-phosphate + TTP <=> PPi + dTDPglucose  (cytosol)
   Genes: CP094468_1_2067
2. dTDPglucose 4,6-hydro-lyase, EC 4.2.1.46
   dTDPglucose => H2O + dTDP-4-oxo-6-deoxy-D-glucose  (cytosol)
   Genes: CP094468_1_2065

dTDP-L-mycarose biosynthesis
1. dTTP:alpha-D-glucose-1-phosphate thymidylyltransferase, EC 2.7.7.24
   Glucose-1-phosphate + TTP <=> PPi + dTDPglucose  (cytosol)
   Genes: CP094468_1_2067
2. dTDPglucose 4,6-hydro-lyase, EC 4.2.1.46
   dTDPglucose => H2O + dTDP-4-oxo-6-deoxy-D-glucose  (cytosol)
   Genes: CP094468_1_2065

dTDP-L-megosamine biosynthesis
1. dTTP:alpha-D-glucose-1-phosphate thymidylyltransferase, EC 2.7.7.24
   Glucose-1-phosphate + TTP <=> PPi + dTDPglucose  (cytosol)
   Genes: CP094468_1_2067
2. dTDPglucose 4,6-hydro-lyase, EC 4.2.1.46
   dTDPglucose => H2O + dTDP-4-oxo-6-deoxy-D-glucose  (cytosol)
   Genes: CP094468_1_2065

dTDP-4-O-demethyl-beta-L-noviose biosynthesis
1. dTTP:alpha-D-glucose-1-phosphate thymidylyltransferase, EC 2.7.7.24
   Glucose-1-phosphate + TTP <=> PPi + dTDPglucose  (cytosol)
   Genes: CP094468_1_2067
2. dTDPglucose 4,6-hydro-lyase, EC 4.2.1.46
   dTDPglucose => H2O + dTDP-4-oxo-6-deoxy-D-glucose  (cytosol)
   Genes: CP094468_1_2065

dTDP-D-beta-fucofuranose biosynthesis
1. dTTP:alpha-D-glucose-1-phosphate thymidylyltransferase, EC 2.7.7.24
   Glucose-1-phosphate + TTP <=> PPi + dTDPglucose  (cytosol)
   Genes: CP094468_1_2067
2. dTDPglucose 4,6-hydro-lyase, EC 4.2.1.46
   dTDPglucose => H2O + dTDP-4-oxo-6-deoxy-D-glucose  (cytosol)
   Genes: CP094468_1_2065

dTDP-N-acetylviosamine biosynthesis
1. dTTP:alpha-D-glucose-1-phosphate thymidylyltransferase, EC 2.7.7.24
   Glucose-1-phosphate + TTP <=> PPi + dTDPglucose  (cytosol)
   Genes: CP094468_1_2067
2. dTDPglucose 4,6-hydro-lyase, EC 4.2.1.46
   dTDPglucose => H2O + dTDP-4-oxo-6-deoxy-D-glucose  (cytosol)
   Genes: CP094468_1_2065

dTDP-3-acetamido-3,6-dideoxy-alpha-D-glucose biosynthesis
1. dTTP:alpha-D-glucose-1-phosphate thymidylyltransferase, EC 2.7.7.24
   Glucose-1-phosphate + TTP <=> PPi + dTDPglucose  (cytosol)
   Genes: CP094468_1_2067
2. dTDPglucose 4,6-hydro-lyase, EC 4.2.1.46
   dTDPglucose => H2O + dTDP-4-oxo-6-deoxy-D-glucose  (cytosol)
   Genes: CP094468_1_2065

dTDP-6-deoxy-alpha-D-allose biosynthesis
1. dTTP:alpha-D-glucose-1-phosphate thymidylyltransferase, EC 2.7.7.24
   Glucose-1-phosphate + TTP <=> PPi + dTDPglucose  (cytosol)
   Genes: CP094468_1_2067
2. dTDPglucose 4,6-hydro-lyase, EC 4.2.1.46
   dTDPglucose => H2O + dTDP-4-oxo-6-deoxy-D-glucose  (cytosol)
   Genes: CP094468_1_2065

dTDP-alpha-D-mycaminose biosynthesis
1. dTTP:alpha-D-glucose-1-phosphate thymidylyltransferase, EC 2.7.7.24
   Glucose-1-phosphate + TTP <=> PPi + dTDPglucose  (cytosol)
   Genes: CP094468_1_2067
2. dTDPglucose 4,6-hydro-lyase, EC 4.2.1.46
   dTDPglucose => H2O + dTDP-4-oxo-6-deoxy-D-glucose  (cytosol)
   Genes: CP094468_1_2065

dTDP-beta-L-4-epi-vancosamine biosynthesis
1. dTTP:alpha-D-glucose-1-phosphate thymidylyltransferase, EC 2.7.7.24
   Glucose-1-phosphate + TTP <=> PPi + dTDPglucose  (cytosol)
   Genes: CP094468_1_2067
2. dTDPglucose 4,6-hydro-lyase, EC 4.2.1.46
   dTDPglucose => H2O + dTDP-4-oxo-6-deoxy-D-glucose  (cytosol)
   Genes: CP094468_1_2065

dTDP-beta-L-digitoxose biosynthesis
1. dTTP:alpha-D-glucose-1-phosphate thymidylyltransferase, EC 2.7.7.24
   Glucose-1-phosphate + TTP <=> PPi + dTDPglucose  (cytosol)
   Genes: CP094468_1_2067
2. dTDPglucose 4,6-hydro-lyase, EC 4.2.1.46
   dTDPglucose => H2O + dTDP-4-oxo-6-deoxy-D-glucose  (cytosol)
   Genes: CP094468_1_2065

dTDP-D-ravidosamine and dTDP-4-acetyl-D-ravidosamine biosynthesis
1. dTTP:alpha-D-glucose-1-phosphate thymidylyltransferase, EC 2.7.7.24
   Glucose-1-phosphate + TTP <=> PPi + dTDPglucose  (cytosol)
   Genes: CP094468_1_2067
2. dTDPglucose 4,6-hydro-lyase, EC 4.2.1.46
   dTDPglucose => H2O + dTDP-4-oxo-6-deoxy-D-glucose  (cytosol)
   Genes: CP094468_1_2065

dTDP-L-daunosamine biosynthesis
1. dTTP:alpha-D-glucose-1-phosphate thymidylyltransferase, EC 2.7.7.24
   Glucose-1-phosphate + TTP <=> PPi + dTDPglucose  (cytosol)
   Genes: CP094468_1_2067
2. dTDPglucose 4,6-hydro-lyase, EC 4.2.1.46
   dTDPglucose => H2O + dTDP-4-oxo-6-deoxy-D-glucose  (cytosol)
   Genes: CP094468_1_2065

dTDP-sibirosamine biosynthesis
1. dTTP:alpha-D-glucose-1-phosphate thymidylyltransferase, EC 2.7.7.24
   Glucose-1-phosphate + TTP <=> PPi + dTDPglucose  (cytosol)
   Genes: CP094468_1_2067
2. dTDPglucose 4,6-hydro-lyase, EC 4.2.1.46
   dTDPglucose => H2O + dTDP-4-oxo-6-deoxy-D-glucose  (cytosol)
   Genes: CP094468_1_2065

glycerol degradation III
1. Propane-1,3-diol:NAD+ 1-oxidoreductase, EC 1.1.1.1
   H+ + NADH + Propanal <=> NAD + Optal  (cytosol)
   Genes: CP094468_1_966
2. propane-1,3-diol:NAD+ 1-oxidoreductase, EC 1.1.1.202
   NAD + 1,3-Propanediol <=> H+ + NADH + 3-Hydroxypropanal  (cytosol)
   Genes: CP094468_1_966

D-xylose degradation V
1. D-Xylonate hydro-lyase, EC 4.2.1.82
   D-Xylonate => H2O + 2-Dehydro-3-deoxy-D-xylonate  (cytosol)
   Genes: CP094468_1_2159 or CP094468_1_493

D-xylose degradation VI
1. D-Xylonate hydro-lyase, EC 4.2.1.82
   D-Xylonate => H2O + 2-Dehydro-3-deoxy-D-xylonate  (cytosol)
   Genes: CP094468_1_2159 or CP094468_1_493

L-arabinose degradation III
1. L-Arabinonate hydro-lyase, EC 4.2.1.25
   L-Arabinonate => H2O + 2-Dehydro-3-deoxy-L-pentonate  (cytosol)
   Genes: CP094468_1_2159 or CP094468_1_493

L-arabinose degradation V
1. L-Arabinonate hydro-lyase, EC 4.2.1.25
   L-Arabinonate => H2O + 2-Dehydro-3-deoxy-L-pentonate  (cytosol)
   Genes: CP094468_1_2159 or CP094468_1_493

1,2-propanediol biosynthesis from lactate (engineered)
1. Propane-1,2-diol:NAD+ 1-oxidoreductase, EC 1.1.1.21
   NADP + 1,2-Propanediol <=> H+ + NADPH + Lactaldehyde  (cytosol)
   Genes: CP094468_1_811
2. Propane-1,2-diol:NAD+ 1-oxidoreductase, EC 1.1.1.21
   NADP + (2S)-propane-1,2-diol <=> H+ + NADPH + L-Lactaldehyde  (cytosol)
   Genes: CP094468_1_811

m-cresol degradation
1. Phenylethylalcohol:NAD+ oxidoreductase, EC 1.1.1.1
   NAD + 2-phenylethanol <=> H+ + NADH + alpha-Tolualdehyde  (cytosol)
   Genes: CP094468_1_966
2. 4-Hydroxyphenylethanol:NAD+ oxidoreductase, EC 1.1.1.1
   NAD + Tyrosol <=> H+ + NADH + 4-Hydroxyphenylacetaldehyde  (cytosol)
   Genes: CP094468_1_966

1,3-dimethylbenzene degradation to 3-methylbenzoate
1. Phenylethylalcohol:NAD+ oxidoreductase, EC 1.1.1.1
   NAD + 2-phenylethanol <=> H+ + NADH + alpha-Tolualdehyde  (cytosol)
   Genes: CP094468_1_966
2. 4-Hydroxyphenylethanol:NAD+ oxidoreductase, EC 1.1.1.1
   NAD + Tyrosol <=> H+ + NADH + 4-Hydroxyphenylacetaldehyde  (cytosol)
   Genes: CP094468_1_966

1,4-dimethylbenzene degradation to 4-methylbenzoate
1. Phenylethylalcohol:NAD+ oxidoreductase, EC 1.1.1.1
   NAD + 2-phenylethanol <=> H+ + NADH + alpha-Tolualdehyde  (cytosol)
   Genes: CP094468_1_966
2. 4-Hydroxyphenylethanol:NAD+ oxidoreductase, EC 1.1.1.1
   NAD + Tyrosol <=> H+ + NADH + 4-Hydroxyphenylacetaldehyde  (cytosol)
   Genes: CP094468_1_966

3-chlorotoluene degradation II
1. Phenylethylalcohol:NAD+ oxidoreductase, EC 1.1.1.1
   NAD + 2-phenylethanol <=> H+ + NADH + alpha-Tolualdehyde  (cytosol)
   Genes: CP094468_1_966
2. 4-Hydroxyphenylethanol:NAD+ oxidoreductase, EC 1.1.1.1
   NAD + Tyrosol <=> H+ + NADH + 4-Hydroxyphenylacetaldehyde  (cytosol)
   Genes: CP094468_1_966

toluene degradation to benzoate
1. Phenylethylalcohol:NAD+ oxidoreductase, EC 1.1.1.1
   NAD + 2-phenylethanol <=> H+ + NADH + alpha-Tolualdehyde  (cytosol)
   Genes: CP094468_1_966
2. 4-Hydroxyphenylethanol:NAD+ oxidoreductase, EC 1.1.1.1
   NAD + Tyrosol <=> H+ + NADH + 4-Hydroxyphenylacetaldehyde  (cytosol)
   Genes: CP094468_1_966

spermine biosynthesis
1. S-adenosylmethioninamine:spermidine 3-aminopropyltransferase, EC 2.5.1.16
   S-Adenosylmethioninamine + Spermidine <=> H+ + 5-Methylthioadenosine + Spermine  (cytosol)

acrylate degradation
1. 3-Hydroxypropionyl-CoA hydro-lyase, EC 4.2.1.116
   3-Hydroxypropanoyl-CoA <=> H2O + Acrylyl-CoA  (cytosol)

acrylate degradation II
1. 3-Hydroxypropionyl-CoA hydro-lyase, EC 4.2.1.116
   3-Hydroxypropanoyl-CoA <=> H2O + Acrylyl-CoA  (cytosol)

nicotinate degradation III
1. (2R,3S)-2,3-dimethylmalate hydro-lyase (dimethylmaleate-forming), EC 4.2.1.85
   2,3-Dimethylmalate <=> H2O + Dimethylmaleic acid  (cytosol)
   Genes: CP094468_1_2092 and CP094468_1_2093
2. (2R,3S)-2,3-dimethylmalate hydro-lyase (dimethylmaleate-forming), EC 4.2.1.85
   (2R,3S)-2,3-Dimethylmalate <=> H2O + Dimethylmaleic acid  (cytosol)
   Genes: CP094468_1_2092 and CP094468_1_2093

quinate degradation II
1. 3-Dehydroquinate hydro-lyase, EC 4.2.1.10
   5-Dehydroquinate => H2O + 3-Dehydroshikimate  (cytosol)
   Genes: CP094468_1_285

gallate biosynthesis
1. 3-Dehydroquinate hydro-lyase, EC 4.2.1.10
   5-Dehydroquinate => H2O + 3-Dehydroshikimate  (cytosol)
   Genes: CP094468_1_285

quinate degradation I
1. 3-Dehydroquinate hydro-lyase, EC 4.2.1.10
   5-Dehydroquinate => H2O + 3-Dehydroshikimate  (cytosol)
   Genes: CP094468_1_285

L-proline degradation I
1. L-glutamate 5-semialdehyde dehydratase (spontaneous)
   L-Glutamate5-semialdehyde => H2O + H+ + 1-Pyrroline-5-carboxylate  (cytosol)
2. proline oxidase, EC 1.5.1.2
   L-Proline + Ubiquinone-8 => H+ + 1-Pyrroline-5-carboxylate + Ubiquinol-8  (cytosol)
   Genes: CP094468_1_791

ethylene biosynthesis II (microbes)
1. L-glutamate 5-semialdehyde dehydratase (spontaneous)
   L-Glutamate5-semialdehyde => H2O + H+ + 1-Pyrroline-5-carboxylate  (cytosol)

indolmycin biosynthesis
1. L-glutamate 5-semialdehyde dehydratase (spontaneous)
   L-Glutamate5-semialdehyde => H2O + H+ + 1-Pyrroline-5-carboxylate  (cytosol)

hydroxymethylpyrimidine salvage
1. ATP:4-amino-5-hydroxymethyl-2-methylpyrimidine 5-phosphotransferase, EC 2.7.1.49
   ATP + Toxopyrimidine => H+ + ADP + 4-Amino-5-phosphomethyl-2-methylpyrimidine  (cytosol)
   Genes: CP094468_1_2085
2. ATP:4-amino-2-methyl-5-phosphomethylpyrimidine phosphotransferase, EC 2.7.4.7
   H+ + ATP + 4-Amino-5-phosphomethyl-2-methylpyrimidine <=> ADP + 4-Amino-2-methyl-5-diphosphomethylpyrimidine  (cytosol)
   Genes: CP094468_1_2085

chondroitin sulfate degradation I (bacterial)
1. 4-Deoxy-beta-D-gluc-4-enuronosyl-(1,3)-N-acetyl-D-galactosamine-6-sulfate 6-sulfohydrolase, EC 3.1.6.10
   H2O + 4-Deoxy-beta-D-gluc-4-enuronosyl-(1,3)-N-acetyl-D-galactosamine 6-sulfate => H+ + Sulfate + 4-Deoxy-beta-D-gluc-4-enuronosyl-(1,3)-N-acetyl-D-galactosamine  (cytosol)
   Genes: CP094468_1_109

L-selenocysteine biosynthesis I (bacteria)
1. ATP:selenide, water phosphotransferase, EC 2.7.9.3
   H2O + ATP + Selenide <=> Phosphate + 2 H+ + AMP + Selenophosphate  (cytosol)
   Genes: CP094468_1_1309
2. L-Serine:tRNA(Ser) ligase (AMP-forming), EC 6.1.1.11
   ATP + L-Serine + tRNA(Ser) <=> PPi + 2 H+ + AMP + L-Seryl-tRNA(Ser)  (cytosol)
   Genes: CP094468_1_2578

adenosylcobalamin biosynthesis from adenosylcobinamide-GDP I
1. Nicotinate-nucleotide:dimethylbenzimidazole phospho-D-ribosyltransferase, EC 2.4.2.21
   Nicotinate ribonucleotide + Dimethylbenzimidazole <=> H+ + Niacin + alpha-Ribazole 5'-phosphate  (cytosol)
   Genes: CP094468_1_950
2. Nicotinate-nucleotide 5-hydroxybenzimidazole phosphoribosyltransferase, EC 2.4.2.21
   Nicotinate ribonucleotide + 5-hydroxybenzimidazole => H+ + Niacin + N1-(5-Phospho-alpha-D-ribosyl)-5-hydroxybenzimidazole  (cytosol)
   Genes: CP094468_1_950

adeninyl adenosylcobamide biosynthesis from adenosylcobinamide-GDP
1. Nicotinate-nucleotide:dimethylbenzimidazole phospho-D-ribosyltransferase, EC 2.4.2.21
   Nicotinate ribonucleotide + Dimethylbenzimidazole <=> H+ + Niacin + alpha-Ribazole 5'-phosphate  (cytosol)
   Genes: CP094468_1_950
2. Nicotinate-nucleotide 5-hydroxybenzimidazole phosphoribosyltransferase, EC 2.4.2.21
   Nicotinate ribonucleotide + 5-hydroxybenzimidazole => H+ + Niacin + N1-(5-Phospho-alpha-D-ribosyl)-5-hydroxybenzimidazole  (cytosol)
   Genes: CP094468_1_950

2-methyladeninyl adenosylcobamide biosynthesis from adenosylcobinamide-GDP
1. Nicotinate-nucleotide:dimethylbenzimidazole phospho-D-ribosyltransferase, EC 2.4.2.21
   Nicotinate ribonucleotide + Dimethylbenzimidazole <=> H+ + Niacin + alpha-Ribazole 5'-phosphate  (cytosol)
   Genes: CP094468_1_950
2. Nicotinate-nucleotide 5-hydroxybenzimidazole phosphoribosyltransferase, EC 2.4.2.21
   Nicotinate ribonucleotide + 5-hydroxybenzimidazole => H+ + Niacin + N1-(5-Phospho-alpha-D-ribosyl)-5-hydroxybenzimidazole  (cytosol)
   Genes: CP094468_1_950

5-methoxy-6-methylbenzimidazolyl adenosylcobamide biosynthesis from adenosylcobinamide-GDP
1. Nicotinate-nucleotide:dimethylbenzimidazole phospho-D-ribosyltransferase, EC 2.4.2.21
   Nicotinate ribonucleotide + Dimethylbenzimidazole <=> H+ + Niacin + alpha-Ribazole 5'-phosphate  (cytosol)
   Genes: CP094468_1_950
2. Nicotinate-nucleotide 5-hydroxybenzimidazole phosphoribosyltransferase, EC 2.4.2.21
   Nicotinate ribonucleotide + 5-hydroxybenzimidazole => H+ + Niacin + N1-(5-Phospho-alpha-D-ribosyl)-5-hydroxybenzimidazole  (cytosol)
   Genes: CP094468_1_950

5-methoxybenzimidazolyl adenosylcobamide biosynthesis from adenosylcobinamide-GDP
1. Nicotinate-nucleotide:dimethylbenzimidazole phospho-D-ribosyltransferase, EC 2.4.2.21
   Nicotinate ribonucleotide + Dimethylbenzimidazole <=> H+ + Niacin + alpha-Ribazole 5'-phosphate  (cytosol)
   Genes: CP094468_1_950
2. Nicotinate-nucleotide 5-hydroxybenzimidazole phosphoribosyltransferase, EC 2.4.2.21
   Nicotinate ribonucleotide + 5-hydroxybenzimidazole => H+ + Niacin + N1-(5-Phospho-alpha-D-ribosyl)-5-hydroxybenzimidazole  (cytosol)
   Genes: CP094468_1_950

5-methylbenzimidazolyl adenosylcobamide biosynthesis from adenosylcobinamide-GDP
1. Nicotinate-nucleotide:dimethylbenzimidazole phospho-D-ribosyltransferase, EC 2.4.2.21
   Nicotinate ribonucleotide + Dimethylbenzimidazole <=> H+ + Niacin + alpha-Ribazole 5'-phosphate  (cytosol)
   Genes: CP094468_1_950
2. Nicotinate-nucleotide 5-hydroxybenzimidazole phosphoribosyltransferase, EC 2.4.2.21
   Nicotinate ribonucleotide + 5-hydroxybenzimidazole => H+ + Niacin + N1-(5-Phospho-alpha-D-ribosyl)-5-hydroxybenzimidazole  (cytosol)
   Genes: CP094468_1_950

5-hydroxybenzimidazolyl adenosylcobamide biosynthesis from adenosylcobinamide-GDP
1. Nicotinate-nucleotide:dimethylbenzimidazole phospho-D-ribosyltransferase, EC 2.4.2.21
   Nicotinate ribonucleotide + Dimethylbenzimidazole <=> H+ + Niacin + alpha-Ribazole 5'-phosphate  (cytosol)
   Genes: CP094468_1_950
2. Nicotinate-nucleotide 5-hydroxybenzimidazole phosphoribosyltransferase, EC 2.4.2.21
   Nicotinate ribonucleotide + 5-hydroxybenzimidazole => H+ + Niacin + N1-(5-Phospho-alpha-D-ribosyl)-5-hydroxybenzimidazole  (cytosol)
   Genes: CP094468_1_950

benzimidazolyl adenosylcobamide biosynthesis from adenosylcobinamide-GDP
1. Nicotinate-nucleotide:dimethylbenzimidazole phospho-D-ribosyltransferase, EC 2.4.2.21
   Nicotinate ribonucleotide + Dimethylbenzimidazole <=> H+ + Niacin + alpha-Ribazole 5'-phosphate  (cytosol)
   Genes: CP094468_1_950
2. Nicotinate-nucleotide 5-hydroxybenzimidazole phosphoribosyltransferase, EC 2.4.2.21
   Nicotinate ribonucleotide + 5-hydroxybenzimidazole => H+ + Niacin + N1-(5-Phospho-alpha-D-ribosyl)-5-hydroxybenzimidazole  (cytosol)
   Genes: CP094468_1_950

L-serine biosynthesis I
1. 3-Phosphoserine:2-oxoglutarate aminotransferase, EC 2.6.1.52
   2-Oxoglutarate + phosphoserine <=> L-Glutamate + 3-Phosphonooxypyruvate  (cytosol)
   Genes: CP094468_1_497
2. O-Phospho-4-hydroxy-L-threonine:2-oxoglutarate aminotransferase, EC 2.6.1.52
   2-Oxoglutarate + 4-(Phosphonooxy)-threonine <=> L-Glutamate + 2-Oxo-3-hydroxy-4-phosphobutanoate  (cytosol)
   Genes: CP094468_1_497

L-arginine degradation II (AST pathway)
1. N2-succinyl-L-ornithine:2-oxoglutarate 5-aminotransferase, EC 2.6.1.81
   2-Oxoglutarate + N2-Succinyl-L-ornithine <=> L-Glutamate + N-Succinyl-L-glutamate 5-semialdehyde  (cytosol)
   Genes: CP094468_1_134

lactose degradation II
1. 3-Ketolactose galactohydrolase, EC 3.2.1.23
   H2O + 3-Ketolactose => beta-D-Glucose + 3-Keto-beta-D-galactose  (cytosol)
   Genes: CP094468_1_1098 or CP094468_1_2125 or CP094468_1_2318 or CP094468_1_303 or CP094468_1_503

conversion of succinate to propanoate
1. Methylmalonyl-CoA carboxy-lyase, EC 4.1.1.9
   Methylmalonyl-CoA => CO2 + Propionyl-CoA  (cytosol)
   Genes: CP094468_1_1412 or CP094468_1_1462 or CP094468_1_1835
2. methylmalonyl-CoA carboxy-lyase, EC 4.1.1.9
   H+ + L-methylmalonyl-CoA => CO2 + Propionyl-CoA  (cytosol)
   Genes: CP094468_1_1412 or CP094468_1_1462 or CP094468_1_1835

clavulanate biosynthesis
1. rxn03762, EC 2.5.1.66
   L-Arginine + Glyceraldehyde3-phosphate => Phosphate + H+ + L-N2-(2-Carboxyethyl)arginine  (cytosol)
   Genes: CP094468_1_286

benzoyl-CoA degradation III (anaerobic)
1. rxn03864, EC 1.1.1.-
   NAD + 2-Hydroxycyclohexane-1-carboxyl-CoA <=> H+ + NADH + 2-Oxocyclohexane-1-carbonyl-CoA  (cytosol)
   Genes: CP094468_1_1836
2. dicarboxylate 3oxoacyl-coa thiolase (c7:0), EC 2.3.1.-
   CoA + 3-Ketopimelyl-CoA <=> Acetyl-CoA + Glutaryl-CoA  (cytosol)
   Genes: CP094468_1_797

benzoyl-CoA degradation II (anaerobic)
1. dicarboxylate 3oxoacyl-coa thiolase (c7:0), EC 2.3.1.-
   CoA + 3-Ketopimelyl-CoA <=> Acetyl-CoA + Glutaryl-CoA  (cytosol)
   Genes: CP094468_1_797

D-galactarate degradation I
1. galactarate hydro-lyase (5-dehydro-4-deoxy-D-glucarate-forming), EC 4.2.1.42
   D-Mucic acid => H2O + 5-Dehydro-4-deoxy-D-glucarate  (cytosol)
   Genes: CP094468_1_236 or CP094468_1_292
2. ATP:(R)-glycerate 2-phosphotransferase, EC 2.7.1.165
   ATP + Glycerate => H+ + ADP + 2-Phospho-D-glycerate  (cytosol)
   Genes: CP094468_1_2014

D-galactarate degradation II
1. galactarate hydro-lyase (5-dehydro-4-deoxy-D-glucarate-forming), EC 4.2.1.42
   D-Mucic acid => H2O + 5-Dehydro-4-deoxy-D-glucarate  (cytosol)
   Genes: CP094468_1_236 or CP094468_1_292

di-trans,poly-cis-undecaprenyl phosphate biosynthesis
1. Undecaprenyl-diphosphate phosphohydrolase, EC 3.6.1.27
   H2O + Bactoprenyl diphosphate => Phosphate + 2 H+ + Undecaprenylphosphate  (cytosol)
   Genes: CP094468_1_2572

cob(II)yrinate a,c-diamide biosynthesis II (late cobalt incorporation)
1. precorrin-3B C17-methyltransferase, EC 2.1.1.272
   S-Adenosyl-L-methionine + Cobalt-precorrin 3 <=> S-Adenosyl-homocysteine + Cobalt-precorrin 4  (cytosol)
2. rxn06887, EC 6.3.5.9
   2 H2O + 2 ATP + 2 L-Glutamine + Hydrogenobyrinate => 2 Phosphate + 2 H+ + 2 ADP + 2 L-Glutamate + Hydrogenobyrinate diamide  (cytosol)
   Genes: CP094468_1_949

adenosylcobinamideGDP salvage from cobinamide II
1. adenosylcobyric acid:(R)-1-aminopropan-2-yl phosphate ligase, EC 6.3.1.10
   ATP + Adenosylcobyric acid + (R)-1-Aminopropan-2-yl phosphate => Phosphate + H+ + ADP + Adenosyl cobinamide phosphate  (cytosol)
   Genes: CP094468_1_955
2. adenosylcobyric acid:(R)-1-aminopropan-2-ol ligase (ADP-forming), EC 6.3.1.10
   ATP + Adenosylcobyric acid + 1-Aminopropan-2-ol => Phosphate + H+ + ADP + Adenosyl cobinamide  (cytosol)
   Genes: CP094468_1_955

aminopropanol phosphate biosynthesis I
1. L-threonine-O-3-phosphate carboxy-lyase, EC 4.1.1.81
   H+ + L-Threonine phosphate => CO2 + (R)-1-Aminopropan-2-yl phosphate  (cytosol)
   Genes: CP094468_1_956

candicidin biosynthesis
1. Acetyl-CoA carbon-dioxide ligase, EC 2.1.3.15
   Acetyl-CoA + carboxybiotin => Malonyl-CoA + BIOT  (cytosol)
   Genes: CP094468_1_1841 and CP094468_1_1842
2. Acetyl-CoA:carbon-dioxide ligase (ADP-forming), EC 2.1.3.15
   Acetyl-CoA + Carboxybiotin-carboxyl-carrier protein => Malonyl-CoA + Holo-[carboxylase]  (cytosol)
   Genes: CP094468_1_1841 and CP094468_1_1842

biotin-carboxyl carrier protein assembly
1. Acetyl-CoA carbon-dioxide ligase, EC 2.1.3.15
   Acetyl-CoA + carboxybiotin => Malonyl-CoA + BIOT  (cytosol)
   Genes: CP094468_1_1841 and CP094468_1_1842
2. Acetyl-CoA:carbon-dioxide ligase (ADP-forming), EC 2.1.3.15
   Acetyl-CoA + Carboxybiotin-carboxyl-carrier protein => Malonyl-CoA + Holo-[carboxylase]  (cytosol)
   Genes: CP094468_1_1841 and CP094468_1_1842

bryostatin biosynthesis
1. Malonyl-CoA:[acyl-carrier-protein] S-malonyltransferase, EC 2.3.1.39
   Malonyl-CoA + ACP => CoA + Malonyl-acyl-carrierprotein-  (cytosol)
   Genes: CP094468_1_1837

pederin biosynthesis
1. Malonyl-CoA:[acyl-carrier-protein] S-malonyltransferase, EC 2.3.1.39
   Malonyl-CoA + ACP => CoA + Malonyl-acyl-carrierprotein-  (cytosol)
   Genes: CP094468_1_1837

PWY-8438
1. Malonyl-CoA:[acyl-carrier-protein] S-malonyltransferase, EC 2.3.1.39
   Malonyl-CoA + ACP => CoA + Malonyl-acyl-carrierprotein-  (cytosol)
   Genes: CP094468_1_1837

mycobactin biosynthesis
1. Malonyl-CoA:[acyl-carrier-protein] S-malonyltransferase, EC 2.3.1.39
   Malonyl-CoA + ACP => CoA + Malonyl-acyl-carrierprotein-  (cytosol)
   Genes: CP094468_1_1837

L-glutamate biosynthesis V
1. L-Glutamate:ferredoxin oxidoreductase (transaminating), EC 1.4.7.1
   2 H+ + 2-Oxoglutarate + L-Glutamine + 2 Reducedferredoxin => 2 L-Glutamate + 2 Oxidizedferredoxin  (cytosol)
   Genes: CP094468_1_1082

PWY-8189
1. pyruvate ferredoxin oxidoreductase, EC 1.2.7.1
   H+ + CO2 + Acetyl-CoA + 2 Reducedferredoxin <=> Pyruvate + CoA + 2 Oxidizedferredoxin  (cytosol)

PWY-8275
1. pyruvate ferredoxin oxidoreductase, EC 1.2.7.1
   H+ + CO2 + Acetyl-CoA + 2 Reducedferredoxin <=> Pyruvate + CoA + 2 Oxidizedferredoxin  (cytosol)

PYR-ACCOA-FROX
1. pyruvate ferredoxin oxidoreductase, EC 1.2.7.1
   H+ + CO2 + Acetyl-CoA + 2 Reducedferredoxin <=> Pyruvate + CoA + 2 Oxidizedferredoxin  (cytosol)

very long chain fatty acid biosynthesis I
1. (3R)-3-Hydroxyacyl-CoA:NADP+ oxidoreductase, EC 1.1.1.36
   NADP + (R)-3-Hydroxyacyl-CoA <=> H+ + NADPH + 3-Oxoacyl-CoA  (cytosol)
   Genes: CP094468_1_1836

queuosine biosynthesis
1. tRNA-guanine:queuine tRNA-ribosyltransferase, EC 2.4.2.29
   Base Q + tRNA guanine <=> H+ + Guanine + tRNA queuine  (cytosol)
   Genes: CP094468_1_1209

queuosine biosynthesis II (queuine salvage)
1. tRNA-guanine:queuine tRNA-ribosyltransferase, EC 2.4.2.29
   Base Q + tRNA guanine <=> H+ + Guanine + tRNA queuine  (cytosol)
   Genes: CP094468_1_1209

queuosine biosynthesis III (queuosine salvage)
1. tRNA-guanine:queuine tRNA-ribosyltransferase, EC 2.4.2.29
   Base Q + tRNA guanine <=> H+ + Guanine + tRNA queuine  (cytosol)
   Genes: CP094468_1_1209

acyl-[acyl-carrier protein] thioesterase pathway
1. Dodecanoyl-[acyl-carrier-protein] hydrolase, EC 3.1.2.21
   H2O + Dodecanoyl-ACP => H+ + ACP + ddca  (cytosol)
   Genes: CP094468_1_1079 or CP094468_1_188 or CP094468_1_97

palmitoleate biosynthesis II (plants and bacteria)
1. Dodecanoyl-[acyl-carrier-protein] hydrolase, EC 3.1.2.21
   H2O + Dodecanoyl-ACP => H+ + ACP + ddca  (cytosol)
   Genes: CP094468_1_1079 or CP094468_1_188 or CP094468_1_97

bacterial bioluminescence
1. Dodecanoyl-[acyl-carrier-protein] hydrolase, EC 3.1.2.21
   H2O + Dodecanoyl-ACP => H+ + ACP + ddca  (cytosol)
   Genes: CP094468_1_1079 or CP094468_1_188 or CP094468_1_97

mycobacterial sulfolipid biosynthesis
1. Dodecanoyl-[acyl-carrier-protein] hydrolase, EC 3.1.2.21
   H2O + Dodecanoyl-ACP => H+ + ACP + ddca  (cytosol)
   Genes: CP094468_1_1079 or CP094468_1_188 or CP094468_1_97

tetrapyrrole biosynthesis I (from glutamate)
1. L-Glutamate:tRNA(Glu) ligase (AMP-forming), EC 6.1.1.17
   ATP + L-Glutamate + tRNA-Glu => PPi + H+ + AMP + L-Glutamyl-tRNA-Glu  (cytosol)
   Genes: CP094468_1_2344

cis-genanyl-CoA degradation
1. 7-methyl-3-oxo-6-octenoyl-CoA:acetyl-CoA C-acyltransferase, EC 2.3.1.16, 2.3.1.9
   CoA + 7-Methyl-3-oxo-6-octenoyl-CoA <=> Acetyl-CoA + 5-Methylhex-4-enoyl-CoA  (cytosol)
   Genes: CP094468_1_797
2. 3-methylcrotonyl-CoA:acetyl-CoA C-acyltransferase, EC 2.3.1.16, 2.3.1.9
   CoA + 5-Methyl-3-oxo-4-hexenoyl-CoA <=> H+ + Acetyl-CoA + Dimethylacryloyl-CoA  (cytosol)
   Genes: CP094468_1_797

nitrogen fixation I (ferredoxin)
1. L-alanyl-gamma-glutamate epimerase, EC 5.1.1.20
   L-alanine-D-glutamate <=> L-alanine-L-glutamate  (cytosol)
   Genes: CP094468_1_1768 or CP094468_1_218 or CP094468_1_321

nitrogen fixation II (flavodoxin)
1. L-alanyl-gamma-glutamate epimerase, EC 5.1.1.20
   L-alanine-D-glutamate <=> L-alanine-L-glutamate  (cytosol)
   Genes: CP094468_1_1768 or CP094468_1_218 or CP094468_1_321

muropeptide degradation
1. L-alanyl-gamma-glutamate epimerase, EC 5.1.1.20
   L-alanine-D-glutamate <=> L-alanine-L-glutamate  (cytosol)
   Genes: CP094468_1_1768 or CP094468_1_218 or CP094468_1_321

D-glucarate degradation I
1. ATP:(R)-glycerate 2-phosphotransferase, EC 2.7.1.165
   ATP + Glycerate => H+ + ADP + 2-Phospho-D-glycerate  (cytosol)
   Genes: CP094468_1_2014

2-O-alpha-mannosyl-D-glycerate degradation
1. ATP:(R)-glycerate 2-phosphotransferase, EC 2.7.1.165
   ATP + Glycerate => H+ + ADP + 2-Phospho-D-glycerate  (cytosol)
   Genes: CP094468_1_2014

creatinine degradation III
1. beta-ketoacyl-ACP synthase (2), EC 2.3.1.180
   H+ + Acetyl-CoA + Malonyl-acyl-carrierprotein- => CO2 + CoA + Acetoacetyl-ACP  (cytosol)
   Genes: CP094468_1_1840

malonate degradation I (biotin-independent)
1. malonyl-[acyl-carrier-protein] carboxy-lyase, EC 2.3.1.-, 2.3.1.41, 4.1.1.-
   H+ + Malonyl-acyl-carrierprotein- => CO2 + Acetyl-ACP  (cytosol)

malonate decarboxylase activation
1. ATP:3'-dephospho-CoA 5-triphosphoribosyltransferase, EC 2.4.2.52
   ATP + Dephospho-CoA <=> Adenine + 2'-(5''-triphosphoribosyl)-3'-dephospho-CoA  (cytosol)
   Genes: CP094468_1_1881

L-malate degradation I
1. malolactic enzyme, EC 4.1.1.101
   H+ + L-Malate => CO2 + L-Lactate  (cytosol)
   Genes: CP094468_1_348

L-arginine degradation IX (arginine:pyruvate transaminase pathway)
1. L-arginine:pyruvate aminotransferase, EC 2.6.1.84
   Pyruvate + L-Arginine <=> L-Alanine + 2-Oxo-5-guanidinopentanoate  (cytosol)
   Genes: CP094468_1_872
2. L-Arginine pyruvate transaminase, EC 2.6.1.84
   Pyruvate + L-Arginine <=> L-Alanine + 2-Oxoarginine  (cytosol)
   Genes: CP094468_1_872

aminopropylcadaverine biosynthesis
1. S-adenosylmethioninamine:cadaverine 3-aminopropyltransferase, EC 2.5.1.16
   S-Adenosylmethioninamine + Cadaverine <=> H+ + 5-Methylthioadenosine + Aminopropylcadaverine  (cytosol)
   Genes: CP094468_1_1471

taurine biosynthesis II
1. (R)-4'-Phosphopantothenate:L-cysteine ligase, EC 6.3.2.5
   ATP + L-Cysteine + 4-phosphopantothenate => PPi + 2 H+ + AMP + (R)-4'-Phosphopantothenoyl-L-cysteine  (cytosol)
   Genes: CP094468_1_2151

(5R)-carbapenem carboxylate biosynthesis
1. proline oxidase, EC 1.5.1.2
   L-Proline + Ubiquinone-8 => H+ + 1-Pyrroline-5-carboxylate + Ubiquinol-8  (cytosol)
   Genes: CP094468_1_791

proline to cytochrome bo oxidase electron transfer
1. proline oxidase, EC 1.5.1.2
   L-Proline + Ubiquinone-8 => H+ + 1-Pyrroline-5-carboxylate + Ubiquinol-8  (cytosol)
   Genes: CP094468_1_791

4-toluenecarboxylate degradation
1. 1-hydroxyphenazine synthase, EC 2.8.3.10
   H+ + O2 + NADH + phenazine-1-carboxylic acid <=> H2O + CO2 + NAD + 1-hydroxyphenazine  (cytosol)
   Genes: CP094468_1_532 and CP094468_1_533

L-carnitine degradation I
1. 1-hydroxyphenazine synthase, EC 2.8.3.10
   H+ + O2 + NADH + phenazine-1-carboxylic acid <=> H2O + CO2 + NAD + 1-hydroxyphenazine  (cytosol)
   Genes: CP094468_1_532 and CP094468_1_533

acetate formation from acetyl-CoA (succinate)
1. RXN-8807, EC 2.8.3.18
   Acetyl-CoA + Succinate <=> Acetate + Succinyl-CoA  (cytosol)
   Genes: CP094468_1_795

[2Fe-2S] iron-sulfur cluster biosynthesis
1. RXN-9787, EC 2.8.1.7
   L-Cysteine + a [ThiI sulfur-carrier protein]-L-cysteine => L-Alanine + a ThiI persulfide  (cytosol)
   Genes: CP094468_1_1169 or CP094468_1_1768 or CP094468_1_321
2. RXN-9788, EC 2.8.1.7
   2 Reducedferredoxin + a ThiI persulfide + Adenylated-ThiS-Proteins => AMP + 2 Oxidizedferredoxin + a [ThiI sulfur-carrier protein]-L-cysteine + C-terminal Gly-NH-CH(2)-C(O)SH residue  (cytosol)
   Genes: CP094468_1_1169 or CP094468_1_1768 or CP094468_1_321

tRNA-uridine 2-thiolation and selenation (bacteria)
1. RXN-9787, EC 2.8.1.7
   L-Cysteine + a [ThiI sulfur-carrier protein]-L-cysteine => L-Alanine + a ThiI persulfide  (cytosol)
   Genes: CP094468_1_1169 or CP094468_1_1768 or CP094468_1_321
2. RXN-9788, EC 2.8.1.7
   2 Reducedferredoxin + a ThiI persulfide + Adenylated-ThiS-Proteins => AMP + 2 Oxidizedferredoxin + a [ThiI sulfur-carrier protein]-L-cysteine + C-terminal Gly-NH-CH(2)-C(O)SH residue  (cytosol)
   Genes: CP094468_1_1169 or CP094468_1_1768 or CP094468_1_321

bis(guanylyl molybdopterin) cofactor sulfurylation
1. RXN-9787, EC 2.8.1.7
   L-Cysteine + a [ThiI sulfur-carrier protein]-L-cysteine => L-Alanine + a ThiI persulfide  (cytosol)
   Genes: CP094468_1_1169 or CP094468_1_1768 or CP094468_1_321
2. RXN-9788, EC 2.8.1.7
   2 Reducedferredoxin + a ThiI persulfide + Adenylated-ThiS-Proteins => AMP + 2 Oxidizedferredoxin + a [ThiI sulfur-carrier protein]-L-cysteine + C-terminal Gly-NH-CH(2)-C(O)SH residue  (cytosol)
   Genes: CP094468_1_1169 or CP094468_1_1768 or CP094468_1_321

cytidylyl molybdenum cofactor sulfurylation
1. RXN-9787, EC 2.8.1.7
   L-Cysteine + a [ThiI sulfur-carrier protein]-L-cysteine => L-Alanine + a ThiI persulfide  (cytosol)
   Genes: CP094468_1_1169 or CP094468_1_1768 or CP094468_1_321
2. RXN-9788, EC 2.8.1.7
   2 Reducedferredoxin + a ThiI persulfide + Adenylated-ThiS-Proteins => AMP + 2 Oxidizedferredoxin + a [ThiI sulfur-carrier protein]-L-cysteine + C-terminal Gly-NH-CH(2)-C(O)SH residue  (cytosol)
   Genes: CP094468_1_1169 or CP094468_1_1768 or CP094468_1_321

L-alanine biosynthesis III
1. RXN-9787, EC 2.8.1.7
   L-Cysteine + a [ThiI sulfur-carrier protein]-L-cysteine => L-Alanine + a ThiI persulfide  (cytosol)
   Genes: CP094468_1_1169 or CP094468_1_1768 or CP094468_1_321
2. RXN-9788, EC 2.8.1.7
   2 Reducedferredoxin + a ThiI persulfide + Adenylated-ThiS-Proteins => AMP + 2 Oxidizedferredoxin + a [ThiI sulfur-carrier protein]-L-cysteine + C-terminal Gly-NH-CH(2)-C(O)SH residue  (cytosol)
   Genes: CP094468_1_1169 or CP094468_1_1768 or CP094468_1_321

INULIN-DEGRADATION
1. TRANS-RXNAVI-26732.ce.brachyexp.NYSTOSE_NYSTOSE
   H2O [cytosol] + ATP [cytosol] + (2,1-beta-D-fructan) [extracellular space] => Phosphate [cytosol] + H+ [cytosol] + ADP [cytosol] + (2,1-beta-D-fructan) [cytosol]
   Genes: CP094468_1_617

5,6-dimethylbenzimidazole biosynthesis II (anaerobic)
1. 5-hydroxybenzimidazole synthase, EC 4.1.99.23
   S-Adenosyl-L-methionine + NADH + AIR => Phosphate + H+ + NH3 + L-Methionine + NAD + Formate + 5-hydroxybenzimidazole + 5'-Deoxyadenosine  (cytosol)
   Genes: CP094468_1_2086

PWY-8095
1. 5-hydroxybenzimidazole synthase, EC 4.1.99.23
   S-Adenosyl-L-methionine + NADH + AIR => Phosphate + H+ + NH3 + L-Methionine + NAD + Formate + 5-hydroxybenzimidazole + 5'-Deoxyadenosine  (cytosol)
   Genes: CP094468_1_2086

PWY-8096
1. 5-hydroxybenzimidazole synthase, EC 4.1.99.23
   S-Adenosyl-L-methionine + NADH + AIR => Phosphate + H+ + NH3 + L-Methionine + NAD + Formate + 5-hydroxybenzimidazole + 5'-Deoxyadenosine  (cytosol)
   Genes: CP094468_1_2086

PWY-8097
1. 5-hydroxybenzimidazole synthase, EC 4.1.99.23
   S-Adenosyl-L-methionine + NADH + AIR => Phosphate + H+ + NH3 + L-Methionine + NAD + Formate + 5-hydroxybenzimidazole + 5'-Deoxyadenosine  (cytosol)
   Genes: CP094468_1_2086

sulfoquinovose degradation I
1. sulfofructosephosphate aldolase, EC 4.1.2.57
   6-deoxy-1-O-phosphonato-6-sulfonato-D-fructofuranose => Glycerone-phosphate + 2-Hydroxy-3-oxopropane-1-sulfonate  (cytosol)
   Genes: CP094468_1_716

sulfoquinovose degradation VI
1. sulfofructosephosphate aldolase, EC 4.1.2.57
   6-deoxy-1-O-phosphonato-6-sulfonato-D-fructofuranose => Glycerone-phosphate + 2-Hydroxy-3-oxopropane-1-sulfonate  (cytosol)
   Genes: CP094468_1_716

BAI-PWY
1. rxn43871_c0, EC 1.3.1.114
   H+ + NADH + 12-alpha-hydroxy-3 oxochol-4-enoate => NAD + (5beta,12alpha)-12-hydroxy-3-oxocholan-24-oate  (cytosol)
   Genes: CP094468_1_2464
2. 3-dehydro-bile acid Δ4,6-reductase, EC 1.3.1.114
   H+ + NADH + 3-oxochol-4-en-24-oate-c0 => NAD + 3-Oxo-5beta-cholanate  (cytosol)
   Genes: CP094468_1_2464

bile acid 7alpha-dehydroxylation
1. rxn43871_c0, EC 1.3.1.114
   H+ + NADH + 12-alpha-hydroxy-3 oxochol-4-enoate => NAD + (5beta,12alpha)-12-hydroxy-3-oxocholan-24-oate  (cytosol)
   Genes: CP094468_1_2464
2. 3-dehydro-bile acid Δ4,6-reductase, EC 1.3.1.114
   H+ + NADH + 3-oxochol-4-en-24-oate-c0 => NAD + 3-Oxo-5beta-cholanate  (cytosol)
   Genes: CP094468_1_2464

bile acid 7beta-dehydroxylation
1. rxn43871_c0, EC 1.3.1.114
   H+ + NADH + 12-alpha-hydroxy-3 oxochol-4-enoate => NAD + (5beta,12alpha)-12-hydroxy-3-oxocholan-24-oate  (cytosol)
   Genes: CP094468_1_2464
2. 3-dehydro-bile acid Δ4,6-reductase, EC 1.3.1.114
   H+ + NADH + 3-oxochol-4-en-24-oate-c0 => NAD + 3-Oxo-5beta-cholanate  (cytosol)
   Genes: CP094468_1_2464

PWY-8431
1. 2-iminopropanoate deaminase, EC 3.5.99.10
   H2O + 2-iminiopropanoate => Pyruvate + NH3  (cytosol)

D-serine degradation
1. 2-iminopropanoate deaminase, EC 3.5.99.10
   H2O + 2-iminiopropanoate => Pyruvate + NH3  (cytosol)

L-tryptophan degradation II (via pyruvate)
1. 2-iminopropanoate deaminase, EC 3.5.99.10
   H2O + 2-iminiopropanoate => Pyruvate + NH3  (cytosol)

NADP-RED-FD-NADH
1. Coupled NADP reduction via ferredoxin and NADH (Nfn), EC 1.6.1.4
   H+ + 2 NADP + NADH + 2 Reducedferredoxin => 2 NADPH + NAD + 2 Oxidizedferredoxin  (cytosol)
   Genes: CP094468_1_1854

pyruvate fermentation to propanoate II (acrylate pathway)
1. acryloyl-CoA reductase, EC 1.3.1.95
   NADH + Acrylyl-CoA => NAD + Propionyl-CoA  (cytosol)
   Genes: CP094468_1_801 and CP094468_1_802

NA-TRANSLOCATING-RNF
1. Na(+)-translocating ferredoxin:NAD(+) oxidoreductase complex
   H+ [cytosol] + NAD [cytosol] + 2 Na+ [cytosol] + 2 Reducedferredoxin [cytosol] => NADH [cytosol] + 2 Na+ [extracellular space] + 2 Oxidizedferredoxin [cytosol]
   Genes: CP094468_1_332 and CP094468_1_333 and CP094468_1_336 and CP094468_1_337

(1,4)-beta-D-xylan degradation
1. Extracellular xylooligosaccharide degradation, EC 3.2.1.37
   9 H2O + Xylan-b-1-4-e0 => 10 Xylose  (extracellular space)
   Genes: CP094468_1_2318